Carbon metabolism - Photobacterium profundum
KEGG pathway ppr01200
Organism: Photobacterium profundum (Prokaryotes > Bacteria > other Gammaproteobacteria > Photobacterium)
Projected from a reference pathway through KEGG orthologs, so not all of it need apply to this organism.
Class: Pathway map

Carbon metabolism is the most basic aspect of life. This map presents an overall view of central carbon metabolism, where the number of carbons is shown for each compound denoted by a circle, excluding a cofactor (CoA, CoM, THF, or THMPT) that is replaced by an asterisk. The map contains carbon utilization pathways of glycolysis (map00010), pentose phosphate pathway (map00030), and citrate cycle (map00020), and six known carbon fixation pathways (map00710 and map00720) as well as some pathways of methane metabolism (map00680). The six carbon fixation pathways are: (1) reductive pentose phosphate cycle (Calvin cycle) in plants and cyanobacteria that perform oxygenic photosynthesis, (2) reductive citrate cycle in photosynthetic green sulfur bacteria and some chemolithoautotrophs, (3) 3-hydroxypropionate bi-cycle in photosynthetic green nonsulfur bacteria, two variants of 4-hydroxybutyrate pathways in Crenarchaeota called (4) hydroxypropionate-hydroxybutyrate cycle and (5) dicarboxylate-hydroxybutyrate cycle, and (6) reductive acetyl-CoA pathway in methanogenic bacteria.

## Pentose phosphate pathway (Pentose phosphate cycle) (module M00004, complete in this genome)
(1) beta-D-Glucose 6-phosphate => D-Glucono-1,5-lactone 6-phosphate. beta-D-Glucose 6-phosphate + NADP+ <=> D-Glucono-1,5-lactone 6-phosphate + NADPH + H+ (R02736, EC 1.1.1.363, 1.1.1.49). Catalysed by glucose-6-phosphate 1-dehydrogenase: HD0838 (PBPRA1442). Alternatively: beta-D-Glucose 6-phosphate + NAD+ <=> D-Glucono-1,5-lactone 6-phosphate + NADH + H+ (R10907, EC 1.1.1.363). Catalysed by glucose-6-phosphate 1-dehydrogenase: HD0838.
(2) D-Glucono-1,5-lactone 6-phosphate => 6-Phospho-D-gluconate. D-Glucono-1,5-lactone 6-phosphate + H2O <=> 6-Phospho-D-gluconate (R02035, EC 3.1.1.31). Catalysed by 6-phosphogluconolactonase: HD0836 (PBPRA1443).
(3) 6-Phospho-D-gluconate => D-Ribulose 5-phosphate. 6-Phospho-D-gluconate + NADP+ <=> D-Ribulose 5-phosphate + CO2 + NADPH + H+ (R01528, EC 1.1.1.44). Catalysed by 6-phosphogluconate dehydrogenase: GND (PBPRA1444). Alternatively: 6-Phospho-D-gluconate + NAD+ <=> D-Ribulose 5-phosphate + CO2 + NADH + H+ (R10221, EC 1.1.1.343). Catalysed by 6-phosphogluconate dehydrogenase: GND.
(4) D-Ribulose 5-phosphate <=> D-Xylulose 5-phosphate (R01529, EC 5.1.3.1). Catalysed by ribulose-phosphate 3-epimerase: STM3483 (PBPRA0284).
(5) From the product of step 3: D-Ribulose 5-phosphate <=> D-Ribose 5-phosphate. D-Ribose 5-phosphate <=> D-Ribulose 5-phosphate (R01056, EC 5.3.1.6). Catalysed by ribose 5-phosphate isomerase A: PBPRA3122.
(6) D-Ribose 5-phosphate + D-Xylulose 5-phosphate <=> Sedoheptulose 7-phosphate + D-Glyceraldehyde 3-phosphate. Sedoheptulose 7-phosphate + D-Glyceraldehyde 3-phosphate <=> D-Ribose 5-phosphate + D-Xylulose 5-phosphate (R01641, EC 2.2.1.1). Catalysed by transketolase: Y3310 (PBPRA3133), Y3310 (PBPRB0058).
(7) Sedoheptulose 7-phosphate + D-Glyceraldehyde 3-phosphate <=> D-Erythrose 4-phosphate + D-Fructose 6-phosphate (R08575, EC 2.2.1.2). Catalysed by transaldolase: PBPRB0059.
(8) D-Erythrose 4-phosphate + D-Xylulose 5-phosphate <=> D-Fructose 6-phosphate + D-Glyceraldehyde 3-phosphate. D-Fructose 6-phosphate + D-Glyceraldehyde 3-phosphate <=> D-Erythrose 4-phosphate + D-Xylulose 5-phosphate (R01067, EC 2.2.1.1). Catalysed by transketolase: Y3310.
(9) D-Fructose 6-phosphate <=> alpha-D-Glucose 6-phosphate. alpha-D-Glucose 6-phosphate <=> D-Fructose 6-phosphate (R13199, EC 5.3.1.9). Catalysed by glucose-6-phosphate isomerase: PGI (PBPRA3328).
(10) alpha-D-Glucose 6-phosphate <=> beta-D-Glucose 6-phosphate (R02739, EC 5.3.1.9). Catalysed by glucose-6-phosphate isomerase: PGI.

## Citrate cycle (TCA cycle, Krebs cycle) (module M00009, complete in this genome)
(1) Acetyl-CoA + Oxaloacetate <=> Citrate. Citrate + CoA <=> Acetyl-CoA + H2O + Oxaloacetate (R00351, EC 2.3.3.1, 2.3.3.5). Catalysed by citrate synthase: STY0773 (PBPRA1043); 2-methylcitrate synthase: CBU0772 (PBPRA1247), CBU0772 (PBPRB0236).
(2) Citrate => Isocitrate. Citrate <=> cis-Aconitate + H2O (R01325, EC 4.2.1.3). Catalysed by aconitate hydratase 2 / 2-methylisocitrate dehydratase: S0117 (PBPRA3191). Then: Isocitrate <=> cis-Aconitate + H2O (R01900, EC 4.2.1.3). Catalysed by aconitate hydratase 2 / 2-methylisocitrate dehydratase: S0117. Alternatively: Citrate <=> Isocitrate (R01324, EC 4.2.1.3). Catalysed by aconitate hydratase 2 / 2-methylisocitrate dehydratase: S0117.
(3) Isocitrate => 2-Oxoglutarate. Isocitrate + NADP+ <=> Oxalosuccinate + NADPH + H+ (R01899, EC 1.1.1.42). Catalysed by isocitrate dehydrogenase: T1682 (PBPRA1149). Then: Oxalosuccinate <=> 2-Oxoglutarate + CO2 (R00268, EC 1.1.1.42). Catalysed by isocitrate dehydrogenase: T1682. Alternatively: Isocitrate + NADP+ <=> 2-Oxoglutarate + CO2 + NADPH + H+ (R00267, EC 1.1.1.42). Catalysed by isocitrate dehydrogenase: T1682.
(4) 2-Oxoglutarate + Enzyme N6-(lipoyl)lysine => [Dihydrolipoyllysine-residue succinyltransferase] S-succinyldihydrolipoyllysine. 2-Oxoglutarate + Thiamin diphosphate <=> 3-Carboxy-1-hydroxypropyl-ThPP + CO2 (R00621, EC 1.2.4.2). Catalysed by 2-oxoglutarate dehydrogenase E1 component: T2140 (PBPRA1048). Then: 3-Carboxy-1-hydroxypropyl-ThPP + Enzyme N6-(lipoyl)lysine <=> [Dihydrolipoyllysine-residue succinyltransferase] S-succinyldihydrolipoyllysine + Thiamin diphosphate (R03316, EC 1.2.4.2). Catalysed by 2-oxoglutarate dehydrogenase E1 component: T2140. Alternatively: 2-Oxoglutarate + Enzyme N6-(lipoyl)lysine <=> [Dihydrolipoyllysine-residue succinyltransferase] S-succinyldihydrolipoyllysine + CO2 (R01700, EC 1.2.4.2). Catalysed by 2-oxoglutarate dehydrogenase E1 component: T2140.
(5) [Dihydrolipoyllysine-residue succinyltransferase] S-succinyldihydrolipoyllysine => Succinyl-CoA + Enzyme N6-(dihydrolipoyl)lysine. Succinyl-CoA + Enzyme N6-(dihydrolipoyl)lysine <=> CoA + [Dihydrolipoyllysine-residue succinyltransferase] S-succinyldihydrolipoyllysine (R02570, EC 2.3.1.61). Catalysed by 2-oxoglutarate dehydrogenase E2 component (dihydrolipoamide succinyltransferase): SUCB (PBPRA1049).
(6) Enzyme N6-(dihydrolipoyl)lysine => Enzyme N6-(lipoyl)lysine. Enzyme N6-(dihydrolipoyl)lysine + NAD+ <=> Enzyme N6-(lipoyl)lysine + NADH + H+ (R07618, EC 1.8.1.4). Catalysed by dihydrolipoyl dehydrogenase: NMA1142 (PBPRA0271), STM0154 (PBPRA3194).
(7) Succinyl-CoA <=> Succinate. ATP + Succinate + CoA <=> ADP + Orthophosphate + Succinyl-CoA (R00405, EC 6.2.1.5). Catalysed by succinyl-CoA synthetase alpha subunit: STY0782 (PBPRA1051); succinyl-CoA synthetase beta subunit: PLU1432 (PBPRA1050).
(8) Succinate <=> Fumarate. Quinone + Succinate <=> Hydroquinone + Fumarate (R02164, EC 1.3.5.1). Catalysed by succinate dehydrogenase flavoprotein subunit: YPO1111 (PBPRA1046); succinate dehydrogenase iron-sulfur subunit: STY0778 (PBPRA1047); succinate dehydrogenase cytochrome b subunit: Y3071 (PBPRA1044); succinate dehydrogenase membrane anchor subunit: YPO1110 (PBPRA1045); succinate dehydrogenase flavoprotein subunit: S4577 (PBPRA3378); succinate dehydrogenase iron-sulfur subunit: T4394 (PBPRA3379); succinate dehydrogenase subunit C: FRDC (PBPRA3380); succinate dehydrogenase subunit D: VV3100 (PBPRA3381).
(9) Fumarate <=> (S)-Malate. (S)-Malate <=> Fumarate + H2O (R01082, EC 4.2.1.2). Catalysed by fumarate hydratase, class I: RS03529 (PBPRA2409); fumarate hydratase, class II: XAC1542 (PBPRB0402).
(10) (S)-Malate <=> Oxaloacetate. (S)-Malate + NAD+ <=> Oxaloacetate + NADH + H+ (R00342, EC 1.1.1.37). Catalysed by malate dehydrogenase: MDH (PBPRA0391).

## Glycolysis, core module involving three-carbon compounds (module M00002, complete in this genome)
(1) Glycerone phosphate <=> D-Glyceraldehyde 3-phosphate. D-Glyceraldehyde 3-phosphate <=> Glycerone phosphate (R01015, EC 5.3.1.1). Catalysed by triosephosphate isomerase (TIM): PBPRA0235.
(2) D-Glyceraldehyde 3-phosphate <=> 3-Phospho-D-glyceroyl phosphate. D-Glyceraldehyde 3-phosphate + Orthophosphate + NAD+ <=> 3-Phospho-D-glyceroyl phosphate + NADH + H+ (R01061, EC 1.2.1.12). Catalysed by glyceraldehyde 3-phosphate dehydrogenase (phosphorylating): PSPTO210 (PBPRA1724), Y2165 (PBPRA2602).
(3) 3-Phospho-D-glyceroyl phosphate <=> 3-Phospho-D-glycerate. ATP + 3-Phospho-D-glycerate <=> ADP + 3-Phospho-D-glyceroyl phosphate (R01512, EC 2.7.2.3). Catalysed by phosphoglycerate kinase: PGK (PBPRA3131).
(4) 3-Phospho-D-glycerate <=> 2-Phospho-D-glycerate. 2-Phospho-D-glycerate <=> 3-Phospho-D-glycerate (R01518, EC 5.4.2.12). Catalysed by 2,3-bisphosphoglycerate-independent phosphoglycerate mutase: YIBO (PBPRA0224).
(5) 2-Phospho-D-glycerate <=> Phosphoenolpyruvate. 2-Phospho-D-glycerate <=> Phosphoenolpyruvate + H2O (R00658, EC 4.2.1.11). Catalysed by enolase 1/2/3: ENO (PBPRA3079).
(6) Phosphoenolpyruvate => Pyruvate. ATP + Pyruvate <=> ADP + Phosphoenolpyruvate (R00200, EC 2.7.1.40). Catalysed by pyruvate kinase: Y1944 (PBPRA0428), PYKA (PBPRA2431).

## Methylcitrate cycle (module M00982, complete in this genome)
(1) Oxaloacetate + Propanoyl-CoA <=> 2-Methylcitrate. 2-Methylcitrate + CoA <=> Propanoyl-CoA + Oxaloacetate + H2O (R00931, EC 2.3.3.5). Catalysed by 2-methylcitrate synthase: CBU0772.
(2) 2-Methylcitrate => 2-Methyl-trans-aconitate. Reaction R11263. No gene is listed for this step.
(3) 2-Methyl-trans-aconitate => (Z)-But-2-ene-1,2,3-tricarboxylate. Reaction R11264. No gene is listed for this step.
* Alternative to steps 2-3: 2-Methylcitrate => (Z)-But-2-ene-1,2,3-tricarboxylate. 2-Methylcitrate <=> (Z)-But-2-ene-1,2,3-tricarboxylate + H2O (R04424, EC 4.2.1.79). Catalysed by 2-methylcitrate dehydratase: BA2349 (PBPRB0237).
(4) (Z)-But-2-ene-1,2,3-tricarboxylate <=> (2S,3R)-3-Hydroxybutane-1,2,3-tricarboxylate. (2S,3R)-3-Hydroxybutane-1,2,3-tricarboxylate <=> (Z)-But-2-ene-1,2,3-tricarboxylate + H2O (R04425, EC 4.2.1.99). Catalysed by aconitate hydratase 2 / 2-methylisocitrate dehydratase: S0117.
(5) (2S,3R)-3-Hydroxybutane-1,2,3-tricarboxylate <=> Succinate. (2S,3R)-3-Hydroxybutane-1,2,3-tricarboxylate <=> Pyruvate + Succinate (R00409, EC 4.1.3.30). Catalysed by isocitrate/methylisocitrate lyase: T4112 (PBPRA0738); methylisocitrate lyase: RS03568 (PBPRB0235).
(6) Succinate <=> Fumarate. Reaction R02164 (YPO1111, STY0778, Y3071, YPO1110, S4577, T4394, FRDC, VV3100), as in step 8 of module M00009.
(7) Fumarate <=> (S)-Malate. Reaction R01082 (RS03529, XAC1542), as in step 9 of module M00009.
(8) (S)-Malate <=> Oxaloacetate. Reaction R00342 (MDH), as in step 10 of module M00009.

## Glyoxylate cycle (module M00012, complete in this genome)
(1) Acetyl-CoA + Oxaloacetate <=> Citrate. Reaction R00351 (STY0773, CBU0772), as in step 1 of module M00009.
(2) Citrate => cis-Aconitate. Reaction R01325 (S0117), as in step 2 of module M00009.
(3) cis-Aconitate => Isocitrate. Reaction R01900 (S0117), as in step 2 of module M00009.
(4) Isocitrate => Glyoxylate. Isocitrate <=> Succinate + Glyoxylate (R00479, EC 4.1.3.1). Catalysed by isocitrate/methylisocitrate lyase: T4112.
(5) Acetyl-CoA + Glyoxylate <=> (S)-Malate. (S)-Malate + CoA <=> Acetyl-CoA + H2O + Glyoxylate (R00472, EC 2.3.3.9). Catalysed by malate synthase: C4971 (PBPRA0737), ACEB (PBPRA2276).
(6) (S)-Malate <=> Oxaloacetate. Reaction R00342 (MDH), as in step 10 of module M00009.

## Glycine cleavage system (module M00621, complete in this genome)
(1) Glycine + Lipoylprotein <=> [Protein]-S8-aminomethyldihydrolipoyllysine + CO2 (R03425, EC 1.4.4.2). Catalysed by glycine cleavage system P protein (glycine dehydrogenase): PBPRB1324.
(2) [Protein]-S8-aminomethyldihydrolipoyllysine + Tetrahydrofolate <=> Dihydrolipoylprotein + 5,10-Methylenetetrahydrofolate + Ammonia (R04125, EC 2.1.2.10). Catalysed by glycine cleavage system T protein (aminomethyltransferase): R01549 (PBPRB1319).
(3) Dihydrolipoylprotein => Lipoylprotein. Dihydrolipoylprotein + NAD+ <=> Lipoylprotein + NADH + H+ (R03815, EC 1.8.1.4). Catalysed by dihydrolipoyl dehydrogenase: NMA1142, STM0154.
(4) From the substrate of step 2: Glycine + Tetrahydrofolate => Ammonia + 5,10-Methylenetetrahydrofolate. Glycine + Tetrahydrofolate + NAD+ <=> 5,10-Methylenetetrahydrofolate + Ammonia + CO2 + NADH + H+ (R01221, EC 1.4.1.27). Catalysed by glycine cleavage system P protein (glycine dehydrogenase): PBPRB1324; dihydrolipoyl dehydrogenase: NMA1142, STM0154; glycine cleavage system T protein (aminomethyltransferase): R01549; glycine cleavage system H protein: PLU3597 (PBPRA3116), VVA0692 (PBPRB1323).

## Serine biosynthesis, glycerate-3P => serine (module M00020, complete in this genome)
(1) 3-Phospho-D-glycerate => 3-Phosphonooxypyruvate. 3-Phospho-D-glycerate + NAD+ <=> 3-Phosphonooxypyruvate + NADH + H+ (R01513, EC 1.1.1.95). Catalysed by D-3-phosphoglycerate dehydrogenase / 2-oxoglutarate reductase: Y3301 (PBPRA3123), Y3301 (PBPRA3124).
(2) 3-Phosphonooxypyruvate => O-Phospho-L-serine. O-Phospho-L-serine + 2-Oxoglutarate <=> 3-Phosphonooxypyruvate + L-Glutamate (R04173, EC 2.6.1.52). Catalysed by phosphoserine aminotransferase: PBPRA2455.
(3) O-Phospho-L-serine => L-Serine. O-Phospho-L-serine + H2O <=> L-Serine + Orthophosphate (R00582, EC 3.1.3.3). Catalysed by phosphoserine phosphatase: Y3738 (PBPRA0635).

## Pyruvate oxidation, pyruvate => acetyl-CoA (module M00307, complete in this genome)
(1) Pyruvate + Thiamin diphosphate => 2-(alpha-Hydroxyethyl)thiamine diphosphate. Pyruvate + Thiamin diphosphate <=> 2-(alpha-Hydroxyethyl)thiamine diphosphate + CO2 (R00014, EC 1.2.4.1). Catalysed by pyruvate dehydrogenase E1 component: STM0152 (PBPRA3196).
(2) 2-(alpha-Hydroxyethyl)thiamine diphosphate + Enzyme N6-(lipoyl)lysine <=> [Dihydrolipoyllysine-residue acetyltransferase] S-acetyldihydrolipoyllysine + Thiamin diphosphate (R03270, EC 1.2.4.1). Catalysed by pyruvate dehydrogenase E1 component: STM0152.
(3) [Dihydrolipoyllysine-residue acetyltransferase] S-acetyldihydrolipoyllysine => Acetyl-CoA + Enzyme N6-(dihydrolipoyl)lysine. Acetyl-CoA + Enzyme N6-(dihydrolipoyl)lysine <=> CoA + [Dihydrolipoyllysine-residue acetyltransferase] S-acetyldihydrolipoyllysine (R02569, EC 2.3.1.12). Catalysed by pyruvate dehydrogenase E2 component (dihydrolipoyllysine-residue acetyltransferase): S0114 (PBPRA3195).
* Alternative to steps 1-3: Pyruvate => Acetyl-CoA. Pyruvate + CoA + NAD+ <=> Acetyl-CoA + CO2 + NADH + H+ (R00209, EC 1.2.1.104). Catalysed by pyruvate dehydrogenase E1 component: STM0152; dihydrolipoyl dehydrogenase: NMA1142, STM0154; pyruvate dehydrogenase E2 component (dihydrolipoyllysine-residue acetyltransferase): S0114. Alternatively: 2 Reduced ferredoxin + Acetyl-CoA + CO2 + 2 H+ <=> 2 Oxidized ferredoxin + Pyruvate + CoA (R01196, EC 1.2.7.1). Catalysed by pyruvate-ferredoxin/flavodoxin oxidoreductase: ECS2000 (PBPRA1988). Alternatively: Pyruvate + CoA + Oxidized flavodoxin <=> Acetyl-CoA + CO2 + Reduced flavodoxin (R10866, EC 1.2.8.1). Catalysed by pyruvate-ferredoxin/flavodoxin oxidoreductase: ECS2000.
(4) Enzyme N6-(dihydrolipoyl)lysine => Enzyme N6-(lipoyl)lysine. Reaction R07618 (NMA1142, STM0154), as in step 6 of module M00009.

## Cysteine biosynthesis, serine => cysteine (module M00021, complete in this genome)
(1) L-Serine => O-Acetyl-L-serine. L-Serine + Acetyl-CoA <=> O-Acetyl-L-serine + CoA (R00586, EC 2.3.1.30). Catalysed by serine O-acetyltransferase: Y0072 (PBPRA0228).
(2) O-Acetyl-L-serine + Hydrogen sulfide => L-Cysteine. O-Acetyl-L-serine + Hydrogen sulfide <=> L-Cysteine + Acetate (R00897, EC 2.5.1.47). Catalysed by cysteine synthase: C2948 (PBPRA0864), SCO1028 (PBPRA0969).

## Phosphate acetyltransferase-acetate kinase pathway, acetyl-CoA => acetate (module M00579, complete in this genome)
(1) Acetyl-CoA <=> Acetyl phosphate. Acetyl-CoA + Orthophosphate <=> CoA + Acetyl phosphate (R00230, EC 2.3.1.8). Catalysed by phosphate acetyltransferase: Z3559 (PBPRA2799).
(2) Acetyl phosphate <=> Acetate. ATP + Acetate <=> ADP + Acetyl phosphate (R00315, EC 2.7.2.1). Catalysed by acetate kinase: PLU3095 (PBPRA2798), PLU3095 (PBPRB0074).

## Reductive pentose phosphate cycle (Calvin cycle) (module M00165, partly present)
(1) CO2 + D-Ribulose 1,5-bisphosphate => 3-Phospho-D-glycerate. Reaction R00024. No gene is listed for this step.
(2) 3-Phospho-D-glycerate <=> 3-Phospho-D-glyceroyl phosphate. Reaction R01512 (PGK), as in step 3 of module M00002.
(3) 3-Phospho-D-glyceroyl phosphate <=> D-Glyceraldehyde 3-phosphate. Reaction R01061 (PSPTO210, Y2165), as in step 2 of module M00002.
(4) D-Glyceraldehyde 3-phosphate <=> Glycerone phosphate. Reaction R01015 (PBPRA0235), as in step 1 of module M00002.
(5) D-Glyceraldehyde 3-phosphate + Glycerone phosphate <=> D-Fructose 1,6-bisphosphate. D-Fructose 1,6-bisphosphate <=> Glycerone phosphate + D-Glyceraldehyde 3-phosphate (R01068, EC 4.1.2.13). Catalysed by fructose-bisphosphate aldolase, class II: PLU0957 (PBPRA3130), BA2516 (PBPRB0466).
(6) D-Fructose 1,6-bisphosphate => D-Fructose 6-phosphate. D-Fructose 1,6-bisphosphate + H2O <=> D-Fructose 6-phosphate + Orthophosphate (R00762, EC 3.1.3.11). Catalysed by fructose-1,6-bisphosphatase II: STM4085 (PBPRA0240); fructose-1,6-bisphosphatase I: T4469 (PBPRA0384).
(7) D-Fructose 6-phosphate + D-Glyceraldehyde 3-phosphate <=> D-Erythrose 4-phosphate + D-Xylulose 5-phosphate. Reaction R01067 (Y3310), as in step 8 of module M00004.
(8) D-Erythrose 4-phosphate + Glycerone phosphate => Sedoheptulose 1,7-bisphosphate. Sedoheptulose 1,7-bisphosphate <=> Glycerone phosphate + D-Erythrose 4-phosphate (R01829, EC 4.1.2.13). Catalysed by fructose-bisphosphate aldolase, class II: PLU0957, BA2516.
(9) From the product of step 7: D-Erythrose 4-phosphate + D-Fructose 6-phosphate <=> Sedoheptulose 7-phosphate + D-Glyceraldehyde 3-phosphate. Reaction R08575 (PBPRB0059), as in step 7 of module M00004.
(10) From the product of step 8: Sedoheptulose 1,7-bisphosphate => Sedoheptulose 7-phosphate. Reaction R01845. No gene is listed for this step.
(11) Sedoheptulose 7-phosphate + D-Glyceraldehyde 3-phosphate <=> D-Ribose 5-phosphate + D-Xylulose 5-phosphate. Reaction R01641 (Y3310), as in step 6 of module M00004.
(12) D-Ribose 5-phosphate <=> D-Ribulose 5-phosphate. Reaction R01056 (PBPRA3122), as in step 5 of module M00004.
(13) From the product of step 11: D-Xylulose 5-phosphate <=> D-Ribulose 5-phosphate. Reaction R01529 (STM3483), as in step 4 of module M00004.
(14) D-Ribulose 5-phosphate => D-Ribulose 1,5-bisphosphate. ATP + D-Ribulose 5-phosphate <=> ADP + D-Ribulose 1,5-bisphosphate (R01523, EC 2.7.1.19). Catalysed by phosphoribulokinase: Z4716 (PBPRA0295).

## Reductive citrate cycle (Arnon-Buchanan cycle) (module M00173, partly present)
(1) Acetyl-CoA <=> Pyruvate. Reaction R01196 (ECS2000), as in the alternative to steps 1-3 of module M00307. Alternatively: Reaction R10866 (ECS2000), as in the alternative to steps 1-3 of module M00307.
(2) Pyruvate => Phosphoenolpyruvate. ATP + Pyruvate + H2O <=> AMP + Phosphoenolpyruvate + Orthophosphate (R00199, EC 2.7.9.2). Catalysed by pyruvate, water dikinase: STM1349 (PBPRA1751).
(3) Phosphoenolpyruvate => Oxaloacetate. Orthophosphate + Oxaloacetate <=> H2O + Phosphoenolpyruvate + CO2 (R00345, EC 4.1.1.31). Catalysed by phosphoenolpyruvate carboxylase: SF4033 (PBPRA0265).
(4) Oxaloacetate <=> (S)-Malate. Reaction R00342 (MDH), as in step 10 of module M00009.
(5) (S)-Malate <=> Fumarate. Reaction R01082 (RS03529, XAC1542), as in step 9 of module M00009.
(6) Fumarate <=> Succinate. Reaction R02164 (YPO1111, STY0778, Y3071, YPO1110, S4577, T4394, FRDC, VV3100), as in step 8 of module M00009.
(7) Succinate <=> Succinyl-CoA. Reaction R00405 (STY0782, PLU1432), as in step 7 of module M00009.
(8) Succinyl-CoA <=> 2-Oxoglutarate. Reaction R01197. No gene is listed for this step.
(9) 2-Oxoglutarate <=> Isocitrate. Reaction R00267 (T1682), as in step 3 of module M00009.
(10) Isocitrate => cis-Aconitate. Reaction R01900 (S0117), as in step 2 of module M00009.
(11) cis-Aconitate => Citrate. Reaction R01325 (S0117), as in step 2 of module M00009.
(12) Citrate => (3S)-Citryl-CoA. Reaction R01322. No gene is listed for this step.
(13) (3S)-Citryl-CoA => Oxaloacetate + Acetyl-CoA. Reaction R00354. No gene is listed for this step.

## Formaldehyde assimilation, serine pathway (module M00346, partly present)
(1) Glycine => L-Serine. 5,10-Methylenetetrahydrofolate + Glycine + H2O <=> Tetrahydrofolate + L-Serine (R00945, EC 2.1.2.1). Catalysed by glycine hydroxymethyltransferase: GLYA (PBPRA0795), VVA0693 (PBPRB1322).
(2) L-Serine => Hydroxypyruvate. L-Serine + Glyoxylate <=> Hydroxypyruvate + Glycine (R00588, EC 2.6.1.45). Catalysed by alanine-glyoxylate transaminase / serine-glyoxylate transaminase / serine-pyruvate transaminase: SYNW1075 (PBPRA3292).
(3) Hydroxypyruvate => D-Glycerate. D-Glycerate + NAD+ <=> Hydroxypyruvate + NADH + H+ (R01388, EC 1.1.1.29). Catalysed by glycerate dehydrogenase: ATU5333 (PBPRA0407).
(4) D-Glycerate => 2-Phospho-D-glycerate. D-Glycerate + ATP <=> 2-Phospho-D-glycerate + ADP (R08572, EC 2.7.1.165). Catalysed by glycerate 2-kinase: SMA1406 (PBPRA2272).
(5) 2-Phospho-D-glycerate <=> Phosphoenolpyruvate. Reaction R00658 (ENO), as in step 5 of module M00002.
(6) Phosphoenolpyruvate => Oxaloacetate. Reaction R00345 (SF4033), as in step 3 of module M00173.
(7) Oxaloacetate <=> (S)-Malate. Reaction R00342 (MDH), as in step 10 of module M00009.
(8) (S)-Malate => L-Malyl-CoA. Reaction R01256. No gene is listed for this step.
(9) L-Malyl-CoA <=> Glyoxylate. Reaction R00473. No gene is listed for this step.
(10) Glyoxylate => Glycine. Reaction R00588 (SYNW1075), as in step 2 of module M00346.

## Photorespiration (module M00532, partly present)
(1) D-Ribulose 1,5-bisphosphate => 2-Phosphoglycolate + 3-Phospho-D-glycerate. Reaction R03140. No gene is listed for this step.
(2) 2-Phosphoglycolate => Glycolate. Reaction R01334. No gene is listed for this step.
(3) Glycolate + Oxygen => Glyoxylate + Hydrogen peroxide. Reaction R00475. No gene is listed for this step.
(4) Hydrogen peroxide => Oxygen. 2 Hydrogen peroxide <=> Oxygen + 2 H2O (R00009, EC 1.11.1.6). Catalysed by catalase: CV3549 (PBPRB0286).
(5) From the product of step 3: Glyoxylate + L-Glutamate => 2-Oxoglutarate + Glycine. Glycine + 2-Oxoglutarate <=> Glyoxylate + L-Glutamate (R00372, EC 2.6.1.44). Catalysed by alanine-glyoxylate transaminase / serine-glyoxylate transaminase / serine-pyruvate transaminase: SYNW1075.
* Alternative to step 5: Glyoxylate => Glycine. L-Alanine + Glyoxylate <=> Pyruvate + Glycine (R00369, EC 2.6.1.44). Catalysed by alanine-glyoxylate transaminase / serine-glyoxylate transaminase / serine-pyruvate transaminase: SYNW1075.
(6) Glycine => L-Serine. Reaction R00945 (GLYA, VVA0693), as in step 1 of module M00346.
(7) L-Serine + Glyoxylate => Hydroxypyruvate + Glycine. Reaction R00588 (SYNW1075), as in step 2 of module M00346.
(8) Hydroxypyruvate => D-Glycerate. Reaction R01388 (ATU5333), as in step 3 of module M00346.
(9) D-Glycerate => 3-Phospho-D-glycerate. Reaction R01514. No gene is listed for this step.
(10) From the product of step 7: Glycine => Ammonia. Reaction R01221 (PBPRB1324, NMA1142, STM0154, R01549, PLU3597, VVA0692), as in step 4 of module M00621.

## Semi-phosphorylative Entner-Doudoroff pathway, gluconate => glycerate-3P (module M00308, partly present)
(1) D-Gluconic acid => 2-Dehydro-3-deoxy-D-gluconate. Reaction R01538. No gene is listed for this step.
(2) 2-Dehydro-3-deoxy-D-gluconate => 2-Dehydro-3-deoxy-6-phospho-D-gluconate. ATP + 2-Dehydro-3-deoxy-D-gluconate <=> ADP + 2-Dehydro-3-deoxy-6-phospho-D-gluconate (R01541, EC 2.7.1.45). Catalysed by 2-dehydro-3-deoxygluconokinase: ECS4406 (PBPRA1275), KDGK (PBPRB0158), C4337 (PBPRB1733), YPO3990 (PBPRB1882).
(3) 2-Dehydro-3-deoxy-6-phospho-D-gluconate <=> D-Glyceraldehyde 3-phosphate + Pyruvate (R05605, EC 4.1.2.14). Catalysed by 2-dehydro-3-deoxyphosphogluconate aldolase / (4S)-4-hydroxy-2-oxoglutarate aldolase: PLU0178 (PBPRA1276), EDA (PBPRB0159), VV21072 (PBPRB1732), PLU0178 (PBPRB1883).
(4) D-Glyceraldehyde 3-phosphate <=> 3-Phospho-D-glyceroyl phosphate. Reaction R01061 (PSPTO210, Y2165), as in step 2 of module M00002.
(5) 3-Phospho-D-glyceroyl phosphate <=> 3-Phospho-D-glycerate. Reaction R01512 (PGK), as in step 3 of module M00002.

## Further reactions
* Acetyl-CoA => Malonyl-CoA. ATP + Acetyl-CoA + HCO3- <=> ADP + Orthophosphate + Malonyl-CoA (R00742, EC 6.4.1.2). Catalysed by acetyl-CoA carboxylase, biotin carboxylase subunit: S3511 (PBPRA3406); acetyl-CoA carboxylase carboxyl transferase subunit alpha: C0223 (PBPRA2952); acetyl-CoA carboxylase carboxyl transferase subunit beta: C2861 (PBPRA2652); acetyl-CoA carboxylase biotin carboxyl carrier protein: HD0634 (PBPRA3405).
* 3-Hydroxypropionyl-CoA => Propenoyl-CoA. 3-Hydroxypropionyl-CoA <=> Propenoyl-CoA + H2O (R03045, EC 4.2.1.17). Catalysed by 3-hydroxyacyl-CoA dehydrogenase / enoyl-CoA hydratase / 3-hydroxybutyryl-CoA epimerase: C2886 (PBPRA0962); 3-hydroxyacyl-CoA dehydrogenase / enoyl-CoA hydratase / 3-hydroxybutyryl-CoA epimerase / enoyl-CoA isomerase: C4793 (PBPRA0064).
* Crotonoyl-CoA <=> (S)-3-Hydroxybutanoyl-CoA. (S)-3-Hydroxybutanoyl-CoA <=> Crotonoyl-CoA + H2O (R03026, EC 4.2.1.17). Catalysed by 3-hydroxyacyl-CoA dehydrogenase / enoyl-CoA hydratase / 3-hydroxybutyryl-CoA epimerase: C2886; 3-hydroxyacyl-CoA dehydrogenase / enoyl-CoA hydratase / 3-hydroxybutyryl-CoA epimerase / enoyl-CoA isomerase: C4793.
* (S)-3-Hydroxybutanoyl-CoA <=> Acetoacetyl-CoA. (S)-3-Hydroxybutanoyl-CoA + NAD+ <=> Acetoacetyl-CoA + NADH + H+ (R01975, EC 1.1.1.35). Catalysed by 3-hydroxyacyl-CoA dehydrogenase / enoyl-CoA hydratase / 3-hydroxybutyryl-CoA epimerase: C2886; 3-hydroxyacyl-CoA dehydrogenase / enoyl-CoA hydratase / 3-hydroxybutyryl-CoA epimerase / enoyl-CoA isomerase: C4793.
* Acetoacetyl-CoA <=> Acetyl-CoA. 2 Acetyl-CoA <=> CoA + Acetoacetyl-CoA (R00238, EC 2.3.1.9). Catalysed by acetyl-CoA C-acetyltransferase: PA3925 (PBPRB1112), SPYM3_13 (PBPRB1840).
* Acetoacetyl-CoA <=> (R)-3-Hydroxybutanoyl-CoA. (R)-3-Hydroxybutanoyl-CoA + NADP+ <=> Acetoacetyl-CoA + NADPH + H+ (R01977, EC 1.1.1.36). Catalysed by acetoacetyl-CoA reductase: XCC2294 (PBPRB0350), PHBB (PBPRB1841).
* D-Fructose 6-phosphate => D-Fructose 1,6-bisphosphate. ATP + D-Fructose 6-phosphate <=> ADP + D-Fructose 1,6-bisphosphate (R00756, EC 2.7.1.11). Catalysed by 6-phosphofructokinase 1: PFKA (PBPRA0234).
* (S)-Malate <=> Pyruvate. (S)-Malate + NAD+ <=> Pyruvate + CO2 + NADH + H+ (R00214, EC 1.1.1.38). Catalysed by malate dehydrogenase (oxaloacetate-decarboxylating): STM1566 (PBPRA1997), PLU1546 (PBPRB0396), T1481 (PBPRB1354).
* Acetate => Acetyl-CoA. ATP + Acetate + CoA <=> AMP + Diphosphate + Acetyl-CoA (R00235, EC 6.2.1.1). Catalysed by acetyl-CoA synthetase: ACS (PBPRA3403).
* Formate + Tetrahydrofolate => 10-Formyltetrahydrofolate. Tetrahydrofolate + Formate + ATP <=> ADP + Orthophosphate + 10-Formyltetrahydrofolate (R00943, EC 6.3.4.3). Catalysed by formate--tetrahydrofolate ligase: FHS (PBPRA2764).
* 10-Formyltetrahydrofolate => 5,10-Methenyltetrahydrofolate. 5,10-Methenyltetrahydrofolate + H2O <=> 10-Formyltetrahydrofolate + H+ (R01655, EC 3.5.4.9). Catalysed by methylenetetrahydrofolate dehydrogenase (NADP+) / methenyltetrahydrofolate cyclohydrolase: C0645 (PBPRA2641).
* 5,10-Methenyltetrahydrofolate => 5,10-Methylenetetrahydrofolate. 5,10-Methylenetetrahydrofolate + NADP+ <=> 5,10-Methenyltetrahydrofolate + NADPH (R01220, EC 1.5.1.5). Catalysed by methylenetetrahydrofolate dehydrogenase (NADP+) / methenyltetrahydrofolate cyclohydrolase: C0645.
* 5,10-Methylenetetrahydrofolate => 5-Methyltetrahydrofolate. 5-Methyltetrahydrofolate + NAD+ <=> 5,10-Methylenetetrahydrofolate + NADH + H+ (R07168, EC 1.5.1.54). Catalysed by methylenetetrahydrofolate reductase (NADH): T3511 (PBPRA0263).
* 3-Oxopropanoate => Acetyl-CoA. 3-Oxopropanoate + CoA + NAD+ <=> Acetyl-CoA + CO2 + NADH + H+ (R00705, EC 1.2.1.18, 1.2.1.27). Catalysed by malonate-semialdehyde dehydrogenase (acetylating) / methylmalonate-semialdehyde dehydrogenase: PP0597 (PBPRB0478), CV2085 (PBPRB1111).
* 3-Oxopropanoate => Acetyl-CoA. 3-Oxopropanoate + CoA + NADP+ <=> Acetyl-CoA + CO2 + NADPH + H+ (R00706, EC 1.2.1.18). Catalysed by malonate-semialdehyde dehydrogenase (acetylating) / methylmalonate-semialdehyde dehydrogenase: PP0597, CV2085.
* Oxaloacetate => Phosphoenolpyruvate. ATP + Oxaloacetate <=> ADP + Phosphoenolpyruvate + CO2 (R00341, EC 4.1.1.49). Catalysed by phosphoenolpyruvate carboxykinase (ATP): S4341 (PBPRA3485).
* (S)-Malate <=> Pyruvate + CO2. (S)-Malate + NADP+ <=> Pyruvate + CO2 + NADPH + H+ (R00216, EC 1.1.1.40). Catalysed by malate dehydrogenase (oxaloacetate-decarboxylating)(NADP+): RS00080 (PBPRA0259).
* D-Ribose 5-phosphate <=> 5-Phospho-alpha-D-ribose 1-diphosphate. ATP + D-Ribose 5-phosphate <=> AMP + 5-Phospho-alpha-D-ribose 1-diphosphate (R01049, EC 2.7.6.1). Catalysed by ribose-phosphate pyrophosphokinase: S1294 (PBPRA2849).
* Crotonoyl-CoA => Butanoyl-CoA. Butanoyl-CoA + NAD+ <=> Crotonoyl-CoA + NADH + H+ (R01171, EC 1.3.1.44). Catalysed by enoyl-[acyl-carrier protein] reductase / trans-2-enoyl-CoA reductase (NAD+): PD1032 (PBPRA2423), XCC0115 (PBPRA2527).
* 2-Oxoglutarate => Succinyl-CoA. 2-Oxoglutarate + CoA + NAD+ <=> Succinyl-CoA + CO2 + NADH + H+ (R08549, EC 1.2.1.105). Catalysed by 2-oxoglutarate dehydrogenase E1 component: T2140; dihydrolipoyl dehydrogenase: NMA1142, STM0154; 2-oxoglutarate dehydrogenase E2 component (dihydrolipoamide succinyltransferase): SUCB.
* alpha-D-Glucose 6-phosphate <=> beta-D-Fructose 6-phosphate (R02740, EC 5.3.1.9). Catalysed by glucose-6-phosphate isomerase: PGI.
* L-Serine => Ammonia + Pyruvate. L-Serine <=> Pyruvate + Ammonia (R00220, EC 4.3.1.17, 4.3.1.19). Catalysed by L-serine dehydratase: T1051 (PBPRA2413), VV12260 (PBPRB0319); threonine dehydratase: S3912 (PBPRA3596).
* Ammonia => Carbamoyl phosphate. ATP + Ammonia + HCO3- <=> ADP + Carbamoyl phosphate + H2O (R00150, EC 2.7.2.2). Catalysed by carbamate kinase: CV3780 (PBPRA0476), STY0580 (PBPRA1990), T4500 (PBPRB1784), CV3780 (PBPRB1918).
* Formate => CO2. Formate + NAD+ <=> H+ + CO2 + NADH (R00519, EC 1.17.1.9). Catalysed by formate dehydrogenase major subunit: CJ1511C (PBPRA1862), VV21360 (PBPRB0763); formate dehydrogenase iron-sulfur subunit: RS01174 (PBPRA1861); formate dehydrogenase subunit gamma: BPP1936 (PBPRA1860), SO4515 (PBPRB1370).
* Formaldehyde => Formate. S-Formylglutathione + H2O <=> Formate + Glutathione (R00527, EC 3.1.2.12). Catalysed by S-formylglutathione hydrolase: XCC3387 (PBPRA0783), ECS3046 (PBPRB1566), SMU.118C (PBPRB1568).
* Formaldehyde => Formate. Glutathione + Formaldehyde <=> S-(Hydroxymethyl)glutathione (R06982, EC 4.4.1.22). Catalysed by S-(hydroxymethyl)glutathione synthase: PBPRB1570.
* Formaldehyde => Formate. S-(Hydroxymethyl)glutathione + NAD+ <=> S-Formylglutathione + NADH + H+ (R06983, EC 1.1.1.284). Catalysed by S-(hydroxymethyl)glutathione dehydrogenase / alcohol dehydrogenase: PA3629 (PBPRA0784), PA3629 (PBPRA1480).

## Modules complete in this genome
* Serine biosynthesis, glycerate-3P => serine (M00020)
* Cysteine biosynthesis, serine => cysteine (M00021)
* Citrate cycle, first carbon oxidation, oxaloacetate => 2-oxoglutarate (M00010)
* Citrate cycle, second carbon oxidation, 2-oxoglutarate => oxaloacetate (M00011)
* Glyoxylate cycle (M00012)
* Glycolysis, core module involving three-carbon compounds (M00002)
* Pentose phosphate pathway (Pentose phosphate cycle) (M00004)
* PRPP biosynthesis, ribose-5P => PRPP (M00005)
* Pentose phosphate pathway, oxidative phase, glucose-6P => ribulose-5P (M00006)
* Pentose phosphate pathway, non-oxidative phase, fructose-6P => ribose-5P (M00007)
* Citrate cycle (TCA cycle, Krebs cycle) (M00009)
* Glycine cleavage system (M00621)
* Phosphate acetyltransferase-acetate kinase pathway, acetyl-CoA => acetate (M00579)
* CAM (Crassulacean acid metabolism), dark (M00168)
* Pyruvate oxidation, pyruvate => acetyl-CoA (M00307)
* Methylcitrate cycle (M00982)
